One subsystem of Tepidimicrobiaceae_MAG_05_testmultiplegenomes (TheMEMOLab/SalmonMicrobialGenomeAtlas_SMGA), a genome-scale metabolic model of an organism or community that the file does not name: 4 reactions and 3 genes.
The model file names no subsystems; reactions are grouped by the subsystem or pathway that their identifiers have in BiGG, VMH, KEGG or MetaCyc, so a group may be only a fragment of its pathway.

1. S hydroxymethylglutathione synthase, EC 4.4.1.22
   Reduced glutathione + Formaldehyde <=> Hydroxymethylglutathione  (cytosol)
   Genes: unknown gene

2. ATP D fructose 6 phosphate 1 phosphotransferase, EC 2.7.1.11
   ATP + D-Fructose 6-phosphate => H+ + ADP + D-Fructose 1,6-bisphosphate  (cytosol)
   Genes: Tepidimicrobiaceae_MAG_05__testmultiplegenomes.RAST.CDS.1483

3. D Fructose 1 6 bisphosphate 1 phosphohydrolase, EC 3.1.3.11
   H2O + D-Fructose 1,6-bisphosphate => Phosphate + D-Fructose 6-phosphate  (cytosol)
   Genes: Tepidimicrobiaceae_MAG_05__testmultiplegenomes.RAST.CDS.1784

4. D fructose 1 6 bisphosphate D glyceraldehyde 3 phosphate lyase glycerone phosphate forming, EC 4.1.2.13
   D-Fructose 1,6-bisphosphate <=> Dihydroxyacetone phosphate + Glyceraldehyde 3-phosphate  (cytosol)
   Genes: Tepidimicrobiaceae_MAG_05__testmultiplegenomes.RAST.CDS.579

Subsystem: Methane metabolism